# Cardiolipin Biosynthesis CL(16:0/18:1(11Z)/22:5(4Z,7Z,10Z,13Z,16Z)/22:5(7Z,10Z,13Z,16Z,19Z)) (SMP0027195, PW028072)

Organism: Homo sapiens
Category: Metabolic

## Reactions
1. NADH + Dihydroxyacetone phosphate + Hydrogen Ion => NAD + Glycerol 3-phosphate; catalyst: Glycerol-3-phosphate dehydrogenase [NAD(+)], cytoplasmic (GPD1)
2. Palmityl-CoA + Glycerol 3-phosphate => Coenzyme A + LPA(16:0/0:0); catalyst: Glycerol-3-phosphate acyltransferase 1, mitochondrial (GPAM)
3. LPA(16:0/0:0) + cis-Vaccenoyl-CoA => Coenzyme A + PA(16:0/18:1(11Z)); catalyst: 1-acyl-sn-glycerol-3-phosphate acyltransferase epsilon (AGPAT5)
4. Cytidine triphosphate + PA(16:0/18:1(11Z)) => CDP-DG(16:0/18:1(11Z)) + Pyrophosphate; catalyst: Phosphatidate cytidylyltransferase 2 (CDS2); EC 2.7.7.41
5. CDP-DG(16:0/18:1(11Z)) + Glycerol 3-phosphate => Cytidine monophosphate + PGP(16:0/18:1(11Z)); catalyst: CDP-diacylglycerol--glycerol-3-phosphate 3-phosphatidyltransferase, mitochondrial (PGS1); EC 2.7.8.5
6. Water + PGP(16:0/18:1(11Z)) => PG(16:0/18:1(11Z)) + Phosphate; catalyst: Phosphatidylglycerophosphatase and protein-tyrosine phosphatase 1 (PTPMT1)
7. PG(16:0/18:1(11Z)) + CDP-DG(22:5(4Z,7Z,10Z,13Z,16Z)/22:5(7Z,10Z,13Z,16Z,19Z)) => Cytidine monophosphate + CL(16:0/18:1(11Z)/22:5(4Z,7Z,10Z,13Z,16Z)/22:5(7Z,10Z,13Z,16Z,19Z)); catalyst: Cardiolipin synthase (CRLS1)

## Linked pathways
Glycolysis via Dihydroxyacetone phosphate

## Proteins
Phosphatidate cytidylyltransferase 2 (CDS2, O95674); Cardiolipin synthase (CRLS1, Q9UJA2); CDP-diacylglycerol--glycerol-3-phosphate 3-phosphatidyltransferase, mitochondrial (PGS1, Q32NB8); Glycerol-3-phosphate acyltransferase 1, mitochondrial (GPAM, Q9HCL2); Glycerol-3-phosphate dehydrogenase [NAD(+)], cytoplasmic (GPD1, P21695); Phosphatidylglycerophosphatase and protein-tyrosine phosphatase 1 (PTPMT1, Q8WUK0); 1-acyl-sn-glycerol-3-phosphate acyltransferase epsilon (AGPAT5, Q9NUQ2)

## Metabolites
CDP-DG(16:0/18:1(11Z)); CDP-DG(22:5(4Z,7Z,10Z,13Z,16Z)/22:5(7Z,10Z,13Z,16Z,19Z)); CL(16:0/18:1(11Z)/22:5(4Z,7Z,10Z,13Z,16Z)/22:5(7Z,10Z,13Z,16Z,19Z)); Coenzyme A; Cytidine monophosphate; Cytidine triphosphate; Dihydroxyacetone phosphate; Glycerol 3-phosphate; Hydrogen Ion; LPA(16:0/0:0); NAD; NADH; PA(16:0/18:1(11Z)); PG(16:0/18:1(11Z)); PGP(16:0/18:1(11Z)); Palmityl-CoA; Phosphate; Pyrophosphate; Water; cis-Vaccenoyl-CoA

## Summary
Cardiolipin (CL) is an important component of the inner mitochondrial membrane where it constitutes about 20% of the total lipid composition. It is essential for the optimal function of numerous enzymes that are involved in mitochondrial energy metabolism. (Wikipedia) Cardiolipin biosynthesis occurs mainly in the mitochondria, but there also exists an alternative synthesis route for CDP-diacylglycerol that takes place in the endoplasmic reticulum. This second route may supplement this pathway. All membrane-localized enzymes are coloured dark green in the image. First, dihydroxyacetone phosphate (or glycerone phosphate) from glycolysis is used by the cytosolic enzyme glycerol-3-phosphate dehydrogenase [NAD(+)] to synthesize sn-glycerol 3-phosphate. Second, the mitochondrial outer membrane enzyme glycerol-3-phosphate acyltransferase esterifies an acyl-group to the sn-1 position of sn-glycerol 3-phosphate to form 1-acyl-sn-glycerol 3-phosphate (lysophosphatidic acid or LPA). Third, the enzyme 1-acyl-sn-glycerol-3-phosphate acyltransferase converts LPA into phosphatidic acid (PA or 1,2-diacyl-sn-glycerol 3-phosphate) by esterifying an acyl-group to the sn-2 position of the glycerol backbone. PA is then transferred to the inner mitochondrial membrane to continue cardiolipin synthesis. Fourth, magnesium-dependent phosphatidate cytidylyltransferase catalyzes the conversion of PA into CDP-diacylglycerol. Fifth, CDP-diacylglycerol--glycerol-3-phosphate 3-phosphatidyltransferase synthesizes phosphatidylglycerophosphate (PGP). Sixth, phosphatidylglycerophosphatase and protein-tyrosine phosphatase dephosphorylates PGP to form phosphatidylglycerol (PG). Last, cardiolipin synthase catalyzes the synthesis of cardiolipin by transferring a phosphatidyl group from a second CDP-diacylglycerol to PG. It requires a divalent metal cation cofactor.

## References
PMID 16678169, PMID 21173190, PMID 22409430, PMID 18238778, PMID 16460752, PMID 24549054, PMID 7772607, PMID 14702039, PMID 17974005